Cardiolipin Biosynthesis CL(8:0/8:0/a-15:0/18:0) (SMP0346226)

Organism: Mus musculus
Category: Metabolite Pathway / Metabolic

Summary:
Cardiolipin (CL) is an important component of the inner mitochondrial membrane where it constitutes about 20% of the total lipid composition. It is essential for the optimal function of numerous enzymes that are involved in mitochondrial energy metabolism (Wikipedia). Cardiolipin biosynthesis occurs mainly in the mitochondria, but there also exists an alternative synthesis route for CDP-diacylglycerol that takes place in the endoplasmic reticulum. This second route may supplement this pathway. All membrane-localized enzymes are coloured dark green in the image. First, dihydroxyacetone phosphate (or glycerone phosphate) from glycolysis is used by the cytosolic enzyme glycerol-3-phosphate dehydrogenase [NAD(+)] to synthesize sn-glycerol 3-phosphate. Second, the mitochondrial outer membrane enzyme glycerol-3-phosphate acyltransferase esterifies an acyl-group to the sn-1 position of sn-glycerol 3-phosphate to form 1-acyl-sn-glycerol 3-phosphate (lysophosphatidic acid or LPA). Third, the enzyme 1-acyl-sn-glycerol-3-phosphate acyltransferase converts LPA into phosphatidic acid (PA or 1,2-diacyl-sn-glycerol 3-phosphate) by esterifying an acyl-group to the sn-2 position of the glycerol backbone. PA is then transferred to the inner mitochondrial membrane to continue cardiolipin synthesis. Fourth, magnesium-dependent phosphatidate cytidylyltransferase catalyzes the conversion of PA into CDP-diacylglycerol. Fifth, CDP-diacylglycerol--glycerol-3-phosphate 3-phosphatidyltransferase synthesizes phosphatidylglycerophosphate (PGP). Sixth, phosphatidylglycerophosphatase and protein-tyrosine phosphatase dephosphorylates PGP to form phosphatidylglycerol (PG). Last, cardiolipin synthase catalyzes the synthesis of cardiolipin by transferring a phosphatidyl group from a second CDP-diacylglycerol to PG. It requires a divalent metal cation cofactor.

References:
PMID 3027100, PMID 3755721, PMID 3015943, PMID 1721057, PMID 16682971, PMID 16141072